AGORA2 Salmonella enterica subsp enterica serovar Paratyphi A str GXS2268: Nucleotide interconversion
Organism: Salmonella enterica subsp enterica serovar Paratyphi A str GXS2268
74 reactions and 41 genes.

1. 2,3-Cyclic UMP 3-nucleotidohydrolase, EC 3.1.4.16
   2,3-cyclic UMP(1-) + H2O => 3-UMP(2-) + H+  (cytosol)
   Genes: GXSPA_RS25790

2. 2,3-Cyclic CMP 3-nucleotidohydrolase, EC 3.1.4.16
   2,3-Cyclic CMP + H2O => 3-cmp + H+  (cytosol)
   Genes: GXSPA_RS25790

3. 2,3-Cyclic AMP 3-nucleotidohydrolase, EC 3.1.4.16
   2,3-Cyclic AMP + H2O => 3-AMP(2-) + H+  (cytosol)
   Genes: GXSPA_RS25790

4. 2,3-Cyclic GMP 3-nucleotidohydrolase, EC 3.1.4.16
   2,3-Cyclic GMP + H2O => 3-GMP + H+  (cytosol)
   Genes: GXSPA_RS25790

5. Adenylate Kinase, EC 2.7.4.3
   AMP + ATP <=> 2 ADP  (cytosol)
   Genes: 1072568.3.2317_17.peg

6. adenylate kinase (Inorganic triphosphate), EC 2.7.4.3
   AMP + triphosphate(5-) <=> ADP + Diphosphate  (cytosol)
   Genes: GXSPA_RS16845

7. Adentylate Kinase (GTP), EC 2.7.4.10, 2.7.4.4
   AMP + GTP <=> ADP + GDP  (cytosol)
   Genes: 1072568.3.2317_17.peg

8. Adenylate Cyclase, EC 4.6.1.1
   ATP => 3,5-cyclic AMP(1-) + Diphosphate  (cytosol)
   Genes: (GXSPA_RS20740 or GXSPA_RS23860) or (GXSPA_RS23860 or GXSPA_RS20740)

9. ADPribose Diphosphatase, EC 3.6.1.13
   ADPribose + H2O => AMP + 2 H+ + alpha-D-Ribose 5-phosphate  (cytosol)
   Genes: GXSPA_RS20660

10. AMP nucleosidase, EC 3.2.2.4
   AMP + H2O => Adenine + alpha-D-Ribose 5-phosphate  (cytosol)
   Genes: GXSPA_RS10735

11. Purine-Nucleoside Phosphorylase (Adenosine), EC 2.4.2.1
   Adenosine + phosphate <=> Adenine + alpha-D-Ribose 1-phosphate  (cytosol)
   Genes: GXSPA_RS26465

12. Purine-Nucleoside Phosphorylase (Xanthosine), EC 2.4.2.-, 2.4.2.1
   phosphate + xanthosine <=> alpha-D-Ribose 1-phosphate + Xanthine  (cytosol)
   Genes: GXSPA_RS26465

13. Ap4A hydrolase, EC 3.6.1.41
   P(1),P(4)-bis(5-adenosyl) tetraphosphate(4-) + H2O => 2 ADP + 2 H+  (cytosol)
   Genes: GXSPA_RS07270

14. 3, 5-Bisphosphate Nucleotidase, EC 3.1.3.7, 3.1.3.97
   H2O + adenosine 3,5-bismonophosphate(4-) => AMP + phosphate  (cytosol)
   Genes: GXSPA_RS25795

15. ATPcytidine 5-Phosphotransferase, EC 2.7.1.213, 2.7.1.48
   ATP + Cytidine => ADP + CMP + H+  (cytosol)
   Genes: GXSPA_RS10235

16. cytidine kinase (GTP), EC 2.7.1.213, 2.7.1.48
   Cytidine + GTP => CMP + GDP + H+  (cytosol)
   Genes: GXSPA_RS10235

17. Cytidylate Kinase (CMP), EC 2.7.4.14, 2.7.4.25
   ATP + CMP <=> ADP + CDP  (cytosol)
   Genes: GXSPA_RS14990

18. adenylate kinase (CTP)
   AMP + CTP <=> ADP + CDP  (cytosol)
   Genes: 1072568.3.2317_17.peg

19. Nucleoside-Diphosphate Kinase (ATP:CDP), EC 2.7.4.6
   ATP + CDP <=> ADP + CTP  (cytosol)
   Genes: GXSPA_RS08425

20. dCTP deaminase, EC 3.5.4.13
   CTP + H2O + H+ => Ammonium + UTP  (cytosol)
   Genes: GXSPA_RS10240

21. CTP Synthase (NH3), EC 6.3.4.2
   ATP + Ammonium + UTP => ADP + CTP + 2 H+ + phosphate  (cytosol)
   Genes: GXSPA_RS19520

22. ribonucleoside-triphosphate reductase (CTP), EC 1.17.4.2
   CTP + Reduced thioredoxin => dCTP + H2O + Oxidized thioredoxin  (cytosol)
   Genes: GXSPA_RS25915

23. adenylate kinase (dCTP)
   AMP + dCTP <=> ADP + dCDP  (cytosol)
   Genes: 1072568.3.2317_17.peg

24. Cytidylate Kinase (dCMP), EC 2.7.4.13, 2.7.4.14, 2.7.4.25
   ATP + dCMP <=> ADP + dCDP  (cytosol)
   Genes: GXSPA_RS14990

25. Nucleoside-Diphosphate Kinase (ATP:dCDP), EC 2.7.4.6
   ATP + dCDP <=> ADP + dCTP  (cytosol)
   Genes: GXSPA_RS08425

26. dCTP deaminase, EC 3.5.4.13
   dCTP + H2O + H+ => dUTP + Ammonium  (cytosol)
   Genes: GXSPA_RS10240

27. adenylate kinase (dUTP)
   AMP + dUTP <=> ADP + dUDP  (cytosol)
   Genes: 1072568.3.2317_17.peg

28. Nucleoside-Diphosphate Kinase (ATP:dUDP), EC 2.7.4.6
   ATP + dUDP <=> ADP + dUTP  (cytosol)
   Genes: GXSPA_RS08425

29. UTPcytidine 5-phosphotransferase, EC 2.7.1.48
   Cytidine + UTP => CMP + H+ + UDP  (cytosol)
   Genes: GXSPA_RS10235

30. Nucleoside-Diphosphate Kinase (ATP:UDP), EC 2.7.4.6
   ATP + UDP <=> ADP + UTP  (cytosol)
   Genes: 1072568.3.301_16.peg

31. ribonucleoside-triphosphate reductase (UTP), EC 1.17.4.2
   Reduced thioredoxin + UTP => dUTP + H2O + Oxidized thioredoxin  (cytosol)
   Genes: GXSPA_RS25915

32. Uridine triphosphate:AMP phosphotransferase, EC 2.7.4.10
   AMP + UTP <=> ADP + UDP  (cytosol)
   Genes: 1072568.3.2317_17.peg

33. Ribonucleoside-Diphosphate Reductase (CDP), EC 1.17.4.1
   CDP + Reduced thioredoxin => dCDP + H2O + Oxidized thioredoxin  (cytosol)
   Genes: GXSPA_RS09555 or (unknown gene and GXSPA_RS18890 and GXSPA_RS18895) or GXSPA_RS09560

34. Deoxyguanylate Kinase (dGMP:ATP), EC 2.7.4.12, 2.7.4.13, 2.7.4.8
   ATP + dGMP <=> ADP + dGDP  (cytosol)
   Genes: GXSPA_RS23060

35. adenylate kinase (dGTP)
   AMP + dGTP <=> ADP + dGDP  (cytosol)
   Genes: 1072568.3.2317_17.peg

36. Nucleoside-Diphosphate Kinase (ATP:dGDP), EC 2.7.4.6
   ATP + dGDP <=> ADP + dGTP  (cytosol)
   Genes: GXSPA_RS08425

37. Deoxyuridine Kinase (ATP:Deoxyuridine), EC 2.7.1.145, 2.7.1.21
   ATP + Deoxyuridine => ADP + dUMP + H+  (cytosol)
   Genes: GXSPA_RS11885

38. Thymidylate Synthase, EC 2.1.1.45
   dUMP + 5,10-Methylenetetrahydrofolate => 7,8-Dihydrofolate + dTMP  (cytosol)
   Genes: 1072568.3.2988_20.peg

39. DTMP Kinase, EC 2.7.4.12, 2.7.4.13, 2.7.4.9
   ATP + dTMP => ADP + dTDP  (cytosol)
   Genes: GXSPA_RS14230

40. adenylate kinase (dTTP)
   AMP + dTTP <=> ADP + dTDP  (cytosol)
   Genes: 1072568.3.2317_17.peg

41. Nucleoside-Diphosphate Kinase (ATP:dTDP), EC 2.7.4.6
   ATP + dTDP <=> ADP + dTTP  (cytosol)
   Genes: GXSPA_RS08425

42. Deoxyuridine Phosphorylase, EC 2.4.2.1, 2.4.2.2, 2.4.2.3, 2.4.2.4
   Deoxyuridine + phosphate <=> 2-Deoxy-D-ribose 1-phosphate + uracil  (cytosol)
   Genes: GXSPA_RS26465

43. guanosine-5-triphosphate,3-diphosphate diphosphatase, EC 3.6.1.40
   Guanosine 3-diphosphate 5-triphosphate + H2O => H+ + phosphate + Guanosine 3,5-bis(diphosphate)  (cytosol)
   Genes: GXSPA_RS23760

44. guanosine-3,5-bis(diphosphate) 3-diphosphatase, EC 3.1.7.2
   H2O + Guanosine 3,5-bis(diphosphate) => GDP + Diphosphate  (cytosol)
   Genes: GXSPA_RS23070 or GXSPA_RS19570

45. Inosine hydrolase, EC 3.2.2.8
   H2O + Inosine => Hypoxanthine + D-ribose  (cytosol)
   Genes: GXSPA_RS26815

46. Nucleoside-Diphosphate Kinase (ATP:GDP), EC 2.7.4.6
   ATP + GDP <=> ADP + GTP  (cytosol)
   Genes: GXSPA_RS08425

47. 5-Nucleotidase (dAMP), EC 3.1.3.5, 3.1.3.89
   dAMP(2-) + H2O => 2-deoxyadenosine + phosphate  (cytosol)
   Genes: GXSPA_RS24625 or GXSPA_RS16815 or GXSPA_RS26745

48. 5-Nucleotidase (AMP), EC 3.1.3.5
   AMP + H2O => Adenosine + phosphate  (cytosol)
   Genes: GXSPA_RS24625 or GXSPA_RS16815 or GXSPA_RS26745

49. 5-Nucleotidase (dGMP), EC 3.1.3.5, 3.1.3.89
   dGMP + H2O => Deoxyguanosine + phosphate  (cytosol)
   Genes: GXSPA_RS24625 or GXSPA_RS26745 or GXSPA_RS16815

50. Ribonucleoside-Diphosphate Reductase (ADP), EC 1.17.4.1
   ADP + Reduced thioredoxin => dADP + H2O + Oxidized thioredoxin  (cytosol)
   Genes: GXSPA_RS09555 or (GXSPA_RS18895 and unknown gene and GXSPA_RS18890) or GXSPA_RS09560

51. adenylate kinase (dATP)
   AMP + dATP <=> ADP + dADP  (cytosol)
   Genes: 1072568.3.2317_17.peg

52. guanylate kinase (GMPdATP), EC 2.7.4.8
   dATP + GMP <=> dADP + GDP  (cytosol)
   Genes: GXSPA_RS23060

53. Nucleoside-Diphosphate Kinase (ATP:dADP), EC 2.7.4.6
   ATP + dADP <=> ADP + dATP  (cytosol)
   Genes: GXSPA_RS08425

54. ATP:AMP Phosphotransferase Ec:2.7.4.11
   ATP + dAMP(2-) <=> ADP + dADP  (cytosol)
   Genes: GXSPA_RS16845

55. Ribonucleoside-Diphosphate Reductase (GDP), EC 1.17.4.1
   GDP + Reduced thioredoxin => dGDP + H2O + Oxidized thioredoxin  (cytosol)
   Genes: GXSPA_RS09555 or (unknown gene and GXSPA_RS18890 and GXSPA_RS18895) or GXSPA_RS09560

56. Ribonucleoside-Diphosphate Reductase (UDP), EC 1.17.4.1
   Reduced thioredoxin + UDP => dUDP + H2O + Oxidized thioredoxin  (cytosol)
   Genes: GXSPA_RS09555 or (GXSPA_RS18895 and GXSPA_RS18890 and unknown gene) or GXSPA_RS09560

57. ribonucleoside-triphosphate reductase (ATP), EC 1.17.4.2
   ATP + Reduced thioredoxin => dATP + H2O + Oxidized thioredoxin  (cytosol)
   Genes: GXSPA_RS25915

58. ribonucleoside-triphosphate reductase (GTP), EC 1.17.4.2
   GTP + Reduced thioredoxin => dGTP + H2O + Oxidized thioredoxin  (cytosol)
   Genes: GXSPA_RS25915

59. Sulfate Adenylyltransferase, EC 2.7.7.4
   ATP + H+ + sulfate => 5-adenylyl sulfate(2-) + Diphosphate  (cytosol)
   Genes: 1072568.3.2907_9.peg or 1072568.3.2908_10.peg

60. Adenylyl-Sulfate Kinase, EC 2.7.1.25
   5-adenylyl sulfate(2-) + ATP => ADP + H+ + Phosphoadenosine phosphosulfate  (cytosol)
   Genes: 1072568.3.2906.peg

61. Thymidine Kinase (ATP:Thymidine), EC 2.7.1.145, 2.7.1.21
   ATP + Thymidine => ADP + dTMP + H+  (cytosol)
   Genes: GXSPA_RS11885

62. uridylate kinase (UMP), EC 2.7.4.22
   ATP + UMP => ADP + UDP  (cytosol)
   Genes: 1072568.3.184_15.peg

63. Adenylosuccinate Synthase, EC 6.3.4.4
   L-aspartate + GTP + IMP => N6-(1,2-Dicarboxyethyl)-AMP + GDP + 2 H+ + phosphate  (cytosol)
   Genes: 1072568.3.4367.peg

64. ITPcytidine 5-phosphotransferase, EC 2.7.4.14
   Cytidine + ITP(3-) => CMP + H+ + IDP(3-)  (cytosol)
   Genes: GXSPA_RS14990

65. Nucleoside-Diphosphate Kinase (ATP:IDP), EC 2.7.4.6
   ATP + IDP(3-) <=> ADP + ITP(3-)  (cytosol)
   Genes: GXSPA_RS08425

66. Guanylate Kinase (GMP:ATP), EC 2.7.4.8
   ATP + GMP <=> ADP + GDP  (cytosol)
   Genes: GXSPA_RS23060

67. GMP Reductase, EC 1.7.1.7
   GMP + 2 H+ + NADPH => IMP + NADP+ + Ammonium  (cytosol)
   Genes: 1072568.3.95.peg

68. IMP Dehydrogenase, EC 1.1.1.205
   H2O + IMP + NAD+ => H+ + NADH + Xanthosine 5-phosphate  (cytosol)
   Genes: 1072568.3.324_19.peg

69. GMP Synthase, EC 6.3.5.2
   ATP + L-glutamine + H2O + Xanthosine 5-phosphate => AMP + L-glutamate + GMP + 2 H+ + Diphosphate  (cytosol)
   Genes: 1072568.3.323_17.peg

70. 5-Nucleotidase (GMP), EC 3.1.3.5
   GMP + H2O => Guanosine + phosphate  (cytosol)
   Genes: GXSPA_RS26745 or GXSPA_RS16815 or GXSPA_RS24625

71. Guanosine ribohydrolase, EC 3.2.2.1
   Guanosine + H2O => Guanine + D-ribose  (cytosol)
   Genes: GXSPA_RS26815

72. guanosine kinase, EC 2.7.1.73
   ATP + Guanosine => ADP + GMP + H+  (cytosol)
   Genes: GXSPA_RS16830

73. 5-Nucleotidase (XMP), EC 3.1.3.5
   H2O + Xanthosine 5-phosphate => phosphate + xanthosine  (cytosol)
   Genes: GXSPA_RS24625 or GXSPA_RS26745 or GXSPA_RS16815

74. Xanthosine hydrolase, EC 3.2.2.8
   H2O + xanthosine => D-ribose + Xanthine  (cytosol)
   Genes: GXSPA_RS26815

Genes: GXSPA_RS25790, 1072568.3.2317_17.peg, GXSPA_RS16845, GXSPA_RS20740, GXSPA_RS23860, GXSPA_RS20660, 1072568.3.2906.peg, 1072568.3.4367.peg, GXSPA_RS10735, GXSPA_RS07270, GXSPA_RS25795, GXSPA_RS19520, GXSPA_RS10235, GXSPA_RS14990, GXSPA_RS10240, GXSPA_RS23060, GXSPA_RS14230, GXSPA_RS11885, GXSPA_RS26465, 1072568.3.95.peg, 1072568.3.323_17.peg, GXSPA_RS26815, GXSPA_RS16830, GXSPA_RS23760, 1072568.3.324_19.peg, GXSPA_RS08425, 1072568.3.301_16.peg, GXSPA_RS24625, GXSPA_RS26745, GXSPA_RS16815, GXSPA_RS23070, GXSPA_RS19570, GXSPA_RS09555, GXSPA_RS18895, GXSPA_RS18890, GXSPA_RS09560, GXSPA_RS25915, 1072568.3.2907_9.peg, 1072568.3.2908_10.peg, 1072568.3.2988_20.peg, 1072568.3.184_15.peg